Tryptophan metabolism in Methanosarcina acetivorans C2A
Subsystem of Result_M_acetivorans_iMB745 (ankueken/SCC), a genome-scale metabolic model of Methanosarcina acetivorans C2A. It holds 3 reactions and 2 genes.
The model file names no subsystems; reactions are grouped by the subsystem or pathway that their identifiers have in BiGG, VMH, KEGG or MetaCyc, so a group may be only a fragment of its pathway.

1. Aldehyde dehydrogenase (indole-3-acetaldehyde, NAD), EC 1.2.1.3
   H2O + Indole 3 acetaldehyde C10H9NO + Nicotinamide adenine dinucleotide -> 2 H+ + Indole 3 acetate C10H8NO2 + Nicotinamide adenine dinucleotide - reduced  (cytosol)
   Genes: MA_RS15015 [MA2860]

2. Tryptophan transaminase, EC 2.6.1.27
   2-Oxoglutarate + trp-L -> glu-L + Indolepyruvate C11H8NO3  (cytosol)
   Genes: MA_RS04795 [MA0925]

3. Tryptophan transaminase, EC 2.6.1.27
   glu-L + Indolepyruvate C11H8NO3 -> 2-Oxoglutarate + trp-L  (cytosol)
   Genes: MA_RS04795 [MA0925]

Genes: MA_RS15015, MA_RS04795